A KEGG organism pathway
Organism: Salmonella enterica subsp. enterica serovar Typhimurium LT2 (Prokaryotes > Bacteria > Enterobacteria > Salmonella)
Projected from a reference pathway through KEGG orthologs, so not all of it need apply to this organism.

[Genes]
* sinH (STM2517): intimin-like inverse autotransporter protein SinH [K13735]
* sipD (STM2883): cell invasion protein SipD [K13287]
* sipC (STM2884): pathogenicity island 1 effector protein SipC [K13286]
* sipB (STM2885): pathogenicity island 1 effector protein SipB [K13285]
* sopD (STM2945): secreted protein in the Sop family; transferred to eukaryotic cells [K13739]
* sipA (STM2882): pathogenicity island 1 effector protein SipA [K13284]
* sptP (STM2878): pathogenicity island 1 effector protein StpP [K13740]
* sopE2 (STM1855): type III secretion protein SopE2 [K13741]
* sopB (STM1091): inositol phosphatase [K13085; EC 3.1.3.78]

Name of this pathway: Bacterial invasion of epithelial cells - Salmonella enterica subsp. enterica serovar Typhimurium LT2
KEGG pathway stm05100
Class: Human Diseases > Infectious disease: bacterial
